Lactobacillus intestinalis DSM 6629 (Tjmoutinho/Lactobacillus): Riboflavin metabolism
Organism: Lactobacillus intestinalis DSM 6629
3 reactions and 2 genes.
The model file names no subsystems; reactions are grouped by the subsystem or pathway that their identifiers have in BiGG, VMH, KEGG or MetaCyc, so a group may be only a fragment of its pathway.

1. ATP:riboflavin 5'-phosphotransferase, EC 2.7.1.26
   ATP + Riboflavin ⇌ ADP + FMN + H+  (cytosol)
   Genes: 1423761_._3_._peg_._1693 and 1423761_._3_._peg_._1693

2. ATP:FMN adenylyltransferase, EC 2.7.7.2
   ATP + FMN → PPi + FAD  (cytosol)
   Genes: 1423761_._3_._peg_._1693 and 1423761_._3_._peg_._1693

3. 5-amino-6-(D-ribitylamino)uracil butanedionetransferase, EC 2.5.1.78
   4--1-D-Ribitylamino-5-aminouracil + 3-4-dihydroxy-2-butanone4-phosphate ⇌ 2 H2O + Phosphate + H+ + 6-7-Dimethyl-8--1-D-ribityllumazine  (cytosol)
   Genes: 1423761_._3_._peg_._752

Genes: 1423761_._3_._peg_._1693, 1423761_._3_._peg_._752